Pyrimidine catabolism in Helicobacter pylori Hp H 44
Subsystem of AGORA2 Helicobacter pylori Hp H 44, a genome-scale metabolic model of Helicobacter pylori Hp H 44, version 2.01. It holds 7 reactions and 6 genes.
Reactions are grouped by the subsystem they have in other AGORA2 strains.

reaction | equation | compartment | EC | gene rule | PMID
ATP:2-deoxy-5-hydroxymethylcytidine-5-diphosphate phosphotransferase | 2-Deoxy-5-hydroxymethylcytidine-5-diphosphate + ATP <-> 2-Deoxy-5-hydroxymethylcytidine-5-triphosphate + ADP | cytoplasm | - | WP_000813731.1 | -
Cytidine Deaminase | Cytidine + H2O + H+ -> Ammonium + Uridine | cytoplasm | 3.5.4.5 | AYS73_RS03095 | -
Deoxycytidine Deaminase | Deoxycytidine + H2O + H+ -> Deoxyuridine + Ammonium | cytoplasm | 3.5.4.5 | AYS73_RS03095 | -
DUTP Diphosphatase | dUTP + H2O -> dUMP + H+ + Diphosphate | cytoplasm | 3.6.1.-, 3.6.1.23, 3.6.1.9 | AYS73_RS05120 or WP_000694150.1 | -
5-Nucleotidase (dUMP) | dUMP + H2O -> Deoxyuridine + phosphate | cytoplasm | 3.1.3.5, 3.1.3.89 | AYS73_RS05430 | -
5, 6-Dihydrouracil:NAD+ Oxidoreductase | 5,6-dihydrouracil + NAD+ -> H+ + NADH + uracil | cytoplasm | 1.3.1.1 | WP_000643502.1 | -
5, 6-Dihydrothymine:NAD+ Oxidoreductase | H+ + NADH + Thymine -> 5,6-dihydrothymine + NAD+ | cytoplasm | 1.3.1.1 | WP_000643502.1 | -

Genes: WP_000813731.1, AYS73_RS03095, AYS73_RS05120, WP_000694150.1, AYS73_RS05430, WP_000643502.1